Pathway: Glycolysis / Gluconeogenesis - Roseovarius sp. THAF27
KEGG pathway roh00010
Organism: Roseovarius sp. THAF27 (Prokaryotes > Bacteria > Alphaproteobacteria > Roseovarius)
Genes are placed on KEGG's reference pathway by orthology. The organism may not use every step.
Class: Metabolism > Carbohydrate metabolism

Glycolysis is the process of converting glucose into pyruvate and generating small amounts of ATP (energy) and NADH (reducing power). It is a central pathway that produces important precursor metabolites: six-carbon compounds of glucose-6P and fructose-6P and three-carbon compounds of glycerone-P, glyceraldehyde-3P, glycerate-3P, phosphoenolpyruvate, and pyruvate. Acetyl-CoA, another important precursor metabolite, is produced by oxidative decarboxylation of pyruvate. When the enzyme genes of this pathway are examined in completely sequenced genomes, the reaction steps of three-carbon compounds from glycerone-P to pyruvate form a conserved core module, which is found in almost all organisms and which sometimes contains operon structures in bacterial genomes. Gluconeogenesis is a synthesis pathway of glucose from noncarbohydrate precursors. It is essentially a reversal of glycolysis with minor variations of alternative paths.

Gluconeogenesis, oxaloacetate => fructose-6P (module M00003, complete in this genome):
1) Oxaloacetate => Phosphoenolpyruvate. ATP + Oxaloacetate <=> ADP + Phosphoenolpyruvate + CO2 (R00341, EC 4.1.1.49). Catalysed by phosphoenolpyruvate carboxykinase (ATP): pckA (FIU89_16725).
2) Phosphoenolpyruvate <=> 2-Phospho-D-glycerate. 2-Phospho-D-glycerate <=> Phosphoenolpyruvate + H2O (R00658, EC 4.2.1.11). Catalysed by enolase 1/2/3: eno (FIU89_10715).
3) 2-Phospho-D-glycerate <=> 3-Phospho-D-glycerate (R01518, EC 5.4.2.12). Catalysed by 2,3-bisphosphoglycerate-independent phosphoglycerate mutase: gpmI (FIU89_18725).
4) 3-Phospho-D-glycerate <=> 3-Phospho-D-glyceroyl phosphate. ATP + 3-Phospho-D-glycerate <=> ADP + 3-Phospho-D-glyceroyl phosphate (R01512, EC 2.7.2.3). Catalysed by phosphoglycerate kinase: pgk (FIU89_12785).
5) 3-Phospho-D-glyceroyl phosphate <=> D-Glyceraldehyde 3-phosphate. D-Glyceraldehyde 3-phosphate + Orthophosphate + NAD+ <=> 3-Phospho-D-glyceroyl phosphate + NADH + H+ (R01061, EC 1.2.1.12). Catalysed by glyceraldehyde 3-phosphate dehydrogenase (phosphorylating): gapA (FIU89_04645), gapB (FIU89_11630).
6) D-Glyceraldehyde 3-phosphate <=> Glycerone phosphate (R01015, EC 5.3.1.1). Catalysed by triosephosphate isomerase (TIM): tpiA (FIU89_08325).
7) Glycerone phosphate + D-Glyceraldehyde 3-phosphate <=> D-Fructose 1,6-bisphosphate. D-Fructose 1,6-bisphosphate <=> Glycerone phosphate + D-Glyceraldehyde 3-phosphate (R01068, EC 4.1.2.13). Catalysed by fructose-bisphosphate aldolase, class I: fda (FIU89_12800).
8) D-Fructose 1,6-bisphosphate => D-Fructose 6-phosphate. D-Fructose 1,6-bisphosphate + H2O <=> D-Fructose 6-phosphate + Orthophosphate (R00762, EC 3.1.3.11). Catalysed by fructose-1,6-bisphosphatase II / sedoheptulose-1,7-bisphosphatase: glpX (FIU89_14645).

Pyruvate oxidation, pyruvate => acetyl-CoA (module M00307, complete in this genome):
1) Pyruvate + Thiamin diphosphate => 2-(alpha-Hydroxyethyl)thiamine diphosphate. Pyruvate + Thiamin diphosphate <=> 2-(alpha-Hydroxyethyl)thiamine diphosphate + CO2 (R00014, EC 1.2.4.1). Catalysed by pyruvate dehydrogenase E1 component subunit alpha: acoA (FIU89_08105); pyruvate dehydrogenase E1 component subunit beta: bfmBAB2 (FIU89_08095).
2) 2-(alpha-Hydroxyethyl)thiamine diphosphate + Enzyme N6-(lipoyl)lysine <=> [Dihydrolipoyllysine-residue acetyltransferase] S-acetyldihydrolipoyllysine + Thiamin diphosphate (R03270, EC 1.2.4.1). Catalysed by pyruvate dehydrogenase E1 component subunit alpha: acoA; pyruvate dehydrogenase E1 component subunit beta: bfmBAB2.
3) [Dihydrolipoyllysine-residue acetyltransferase] S-acetyldihydrolipoyllysine <=> Acetyl-CoA + Enzyme N6-(dihydrolipoyl)lysine. Acetyl-CoA + Enzyme N6-(dihydrolipoyl)lysine <=> CoA + [Dihydrolipoyllysine-residue acetyltransferase] S-acetyldihydrolipoyllysine (R02569, EC 2.3.1.12). Catalysed by pyruvate dehydrogenase E2 component (dihydrolipoyllysine-residue acetyltransferase): pdhC (FIU89_08090).
  Alternative to steps 1-3: Pyruvate => Acetyl-CoA. Pyruvate + CoA + NAD+ <=> Acetyl-CoA + CO2 + NADH + H+ (R00209, EC 1.2.1.104). Catalysed by pyruvate dehydrogenase E1 component subunit alpha: acoA; pyruvate dehydrogenase E1 component subunit beta: bfmBAB2; dihydrolipoyl dehydrogenase: lpd1 (FIU89_11710), lpd2 (FIU89_19235); pyruvate dehydrogenase E2 component (dihydrolipoyllysine-residue acetyltransferase): pdhC.
4) Enzyme N6-(dihydrolipoyl)lysine <=> Enzyme N6-(lipoyl)lysine. Enzyme N6-(dihydrolipoyl)lysine + NAD+ <=> Enzyme N6-(lipoyl)lysine + NADH + H+ (R07618, EC 1.8.1.4). Catalysed by dihydrolipoyl dehydrogenase: lpd1, lpd2.

Glycolysis (Embden-Meyerhof pathway), glucose => pyruvate (module M00001, partly present):
1) alpha-D-Glucose => alpha-D-Glucose 6-phosphate. ATP + alpha-D-Glucose <=> ADP + alpha-D-Glucose 6-phosphate (R01786, EC 2.7.1.2). Catalysed by glucokinase: glk (FIU89_18875).
2) alpha-D-Glucose 6-phosphate <=> D-Fructose 6-phosphate (R13199, EC 5.3.1.9). Catalysed by glucose-6-phosphate isomerase: pgi (FIU89_10730).
3) D-Fructose 6-phosphate => D-Fructose 1,6-bisphosphate. Reaction R00756 or R05805. No gene is listed for this step.
4) D-Fructose 1,6-bisphosphate <=> Glycerone phosphate + D-Glyceraldehyde 3-phosphate. Reaction R01068 (fda), as in step 7 of module M00003.
5) Glycerone phosphate <=> D-Glyceraldehyde 3-phosphate. Reaction R01015 (tpiA), as in step 6 of module M00003.
6) D-Glyceraldehyde 3-phosphate <=> 3-Phospho-D-glyceroyl phosphate. Reaction R01061 (gapA, gapB), as in step 5 of module M00003.
7) 3-Phospho-D-glyceroyl phosphate <=> 3-Phospho-D-glycerate. Reaction R01512 (pgk), as in step 4 of module M00003.
8) 3-Phospho-D-glycerate <=> 2-Phospho-D-glycerate. Reaction R01518 (gpmI), as in step 3 of module M00003.
9) 2-Phospho-D-glycerate <=> Phosphoenolpyruvate. Reaction R00658 (eno), as in step 2 of module M00003.
10) Phosphoenolpyruvate => Pyruvate. ATP + Pyruvate <=> ADP + Phosphoenolpyruvate (R00200, EC 2.7.1.40). Catalysed by pyruvate kinase: ttuE (FIU89_19880).

Further reactions:
  beta-D-Glucose => beta-D-Glucose 6-phosphate. ATP + beta-D-Glucose <=> ADP + beta-D-Glucose 6-phosphate (R01600, EC 2.7.1.2). Catalysed by glucokinase: glk.
  alpha-D-Glucose 6-phosphate <=> beta-D-Glucose 6-phosphate (R02739, EC 5.3.1.9). Catalysed by glucose-6-phosphate isomerase: pgi.
  alpha-D-Glucose 6-phosphate <=> beta-D-Fructose 6-phosphate (R02740, EC 5.3.1.9). Catalysed by glucose-6-phosphate isomerase: pgi.
  Pyruvate <=> Phosphoenolpyruvate. ATP + Pyruvate + Orthophosphate <=> AMP + Phosphoenolpyruvate + Diphosphate (R00206, EC 2.7.9.1). Catalysed by pyruvate, orthophosphate dikinase: ppdK (FIU89_06880).
  Acetate => Acetyl-CoA. ATP + Acetate + CoA <=> AMP + Diphosphate + Acetyl-CoA (R00235, EC 6.2.1.1). Catalysed by acetyl-CoA synthetase: acsA2 (FIU89_07245), acsA3 (FIU89_07385), acsA4 (FIU89_12365).
  Acetaldehyde <=> Acetate. Acetaldehyde + NAD+ + H2O <=> Acetate + NADH + H+ (R00710, EC 1.2.1.3). Catalysed by aldehyde dehydrogenase (NAD+): aldA1 (FIU89_04740), aldA2 (FIU89_05365), aldA3 (FIU89_14510), gbsA (FIU89_17545), ald1 (FIU89_18355).
  Acetaldehyde <=> Acetate. Acetaldehyde + NADP+ + H2O <=> Acetate + NADPH + H+ (R00711, EC 1.2.1.-). Catalysed by aldehyde dehydrogenase: acoD (FIU89_19870).
  Ethanol <=> Acetaldehyde. Ethanol + NAD+ <=> Acetaldehyde + NADH + H+ (R00754, EC 1.1.1.1). Catalysed by S-(hydroxymethyl)glutathione dehydrogenase / alcohol dehydrogenase: frmA (FIU89_03600), flhA (FIU89_13725).
  D-Glucose 1-phosphate <=> alpha-D-Glucose 6-phosphate (R00959, EC 5.4.2.2). Catalysed by phosphomannomutase / phosphoglucomutase: algC (FIU89_01735).
  Ethanol <=> Acetaldehyde. Ethanol + 2 Ferricytochrome c <=> 2 Ferrocytochrome c + Acetaldehyde + 2 H+ (R05198, EC 1.1.2.8). Catalysed by alcohol dehydrogenase (cytochrome c): qedA (FIU89_03675).

Modules complete in this genome:
  Glycolysis, core module involving three-carbon compounds (M00002)
  Gluconeogenesis, oxaloacetate => fructose-6P (M00003)
  Pyruvate oxidation, pyruvate => acetyl-CoA (M00307)
